Pathway: Biosynthesis of secondary metabolites - Halomonas profundus (part 1 of 3)
KEGG pathway hpro01110
Organism: Halomonas profundus (Prokaryotes > Bacteria > other Gammaproteobacteria > Halomonas)
The steps and any description are KEGG's general ones. This genome's genes are matched to them by orthology.
Class: Pathway map

Valine/isoleucine biosynthesis, pyruvate => valine / 2-oxobutanoate => isoleucine (module M00019, complete in this genome)
1) Pyruvate <=> (S)-2-Acetolactate. (S)-2-Acetolactate + CO2 <=> 2 Pyruvate (R00226, EC 2.2.1.6). Catalysed by acetolactate synthase I/II/III large subunit: LMS44_05015, LMS44_10470, LMS44_18570, LMS44_19330; acetolactate synthase I/III small subunit: ilvN (LMS44_18565).
2) (S)-2-Acetolactate <=> 3-Hydroxy-3-methyl-2-oxobutanoic acid (R05071, EC 1.1.1.86). Catalysed by ketol-acid reductoisomerase: ilvC (LMS44_05850).
3) 3-Hydroxy-3-methyl-2-oxobutanoic acid <=> (R)-2,3-Dihydroxy-3-methylbutanoate. (R)-2,3-Dihydroxy-3-methylbutanoate + NADP+ <=> 3-Hydroxy-3-methyl-2-oxobutanoic acid + NADPH + H+ (R04440, EC 1.1.1.86). Catalysed by ketol-acid reductoisomerase: ilvC.
  Alternative to steps 2-3: (S)-2-Acetolactate => (R)-2,3-Dihydroxy-3-methylbutanoate. (R)-2,3-Dihydroxy-3-methylbutanoate + NADP+ <=> (S)-2-Acetolactate + NADPH + H+ (R04439, EC 1.1.1.86). Catalysed by ketol-acid reductoisomerase: ilvC.
4) (R)-2,3-Dihydroxy-3-methylbutanoate <=> 3-Methyl-2-oxobutanoic acid. (R)-2,3-Dihydroxy-3-methylbutanoate <=> 3-Methyl-2-oxobutanoic acid + H2O (R04441, EC 4.2.1.9). Catalysed by dihydroxy-acid dehydratase: ilvD (LMS44_07215), ilvD (LMS44_15225).
5) 3-Methyl-2-oxobutanoic acid <=> L-Valine. L-Valine + 2-Oxoglutarate <=> 3-Methyl-2-oxobutanoic acid + L-Glutamate (R01214, EC 2.6.1.42). Catalysed by branched-chain amino acid aminotransferase: LMS44_01840, LMS44_02610, LMS44_03195.
6) New starting compound: 2-Oxobutanoate <=> (S)-2-Aceto-2-hydroxybutanoate. Pyruvate + 2-Oxobutanoate <=> (S)-2-Aceto-2-hydroxybutanoate + CO2 (R08648, EC 2.2.1.6). Catalysed by acetolactate synthase I/II/III large subunit: LMS44_05015, LMS44_10470, LMS44_18570, LMS44_19330; acetolactate synthase I/III small subunit: ilvN.
7) (S)-2-Aceto-2-hydroxybutanoate <=> (R)-3-Hydroxy-3-methyl-2-oxopentanoate (R05069, EC 1.1.1.86). Catalysed by ketol-acid reductoisomerase: ilvC.
8) (R)-3-Hydroxy-3-methyl-2-oxopentanoate <=> (R)-2,3-Dihydroxy-3-methylpentanoate. (R)-2,3-Dihydroxy-3-methylpentanoate + NADP+ <=> (R)-3-Hydroxy-3-methyl-2-oxopentanoate + NADPH + H+ (R05068, EC 1.1.1.86). Catalysed by ketol-acid reductoisomerase: ilvC.
9) (R)-2,3-Dihydroxy-3-methylpentanoate <=> (S)-3-Methyl-2-oxopentanoic acid. (R)-2,3-Dihydroxy-3-methylpentanoate <=> (S)-3-Methyl-2-oxopentanoic acid + H2O (R05070, EC 4.2.1.9). Catalysed by dihydroxy-acid dehydratase: ilvD.
10) (S)-3-Methyl-2-oxopentanoic acid <=> L-Isoleucine. L-Isoleucine + 2-Oxoglutarate <=> (S)-3-Methyl-2-oxopentanoic acid + L-Glutamate (R02199, EC 2.6.1.42). Catalysed by branched-chain amino acid aminotransferase: LMS44_01840, LMS44_02610, LMS44_03195.

Histidine biosynthesis, PRPP => histidine (module M00026, complete in this genome)
1) 5-Phospho-alpha-D-ribose 1-diphosphate <=> 1-(5-Phospho-D-ribosyl)-ATP. 1-(5-Phospho-D-ribosyl)-ATP + Diphosphate <=> ATP + 5-Phospho-alpha-D-ribose 1-diphosphate (R01071, EC 2.4.2.17). Catalysed by ATP phosphoribosyltransferase: hisG (LMS44_08670).
2) 1-(5-Phospho-D-ribosyl)-ATP <=> Phosphoribosyl-AMP. 1-(5-Phospho-D-ribosyl)-ATP + H2O <=> Phosphoribosyl-AMP + Diphosphate (R04035, EC 3.6.1.31). Catalysed by phosphoribosyl-ATP pyrophosphohydrolase: LMS44_17800.
3) Phosphoribosyl-AMP <=> 5-(5-Phospho-D-ribosylaminoformimino)-1-(5-phosphoribosyl)-imidazole-4-carboxamide. Phosphoribosyl-AMP + H2O <=> 5-(5-Phospho-D-ribosylaminoformimino)-1-(5-phosphoribosyl)-imidazole-4-carboxamide (R04037, EC 3.5.4.19). Catalysed by phosphoribosyl-AMP cyclohydrolase: hisI (LMS44_11395).
4) 5-(5-Phospho-D-ribosylaminoformimino)-1-(5-phosphoribosyl)-imidazole-4-carboxamide <=> N-(5'-Phospho-D-1'-ribulosylformimino)-5-amino-1-(5''-phospho-D-ribosyl)-4-imidazolecarboxamide (R04640, EC 5.3.1.16). Catalysed by phosphoribosylformimino-5-aminoimidazole carboxamide ribotide isomerase: hisA (LMS44_18495).
5) N-(5'-Phospho-D-1'-ribulosylformimino)-5-amino-1-(5''-phospho-D-ribosyl)-4-imidazolecarboxamide <=> D-erythro-1-(Imidazol-4-yl)glycerol 3-phosphate. N-(5'-Phospho-D-1'-ribulosylformimino)-5-amino-1-(5''-phospho-D-ribosyl)-4-imidazolecarboxamide + L-Glutamine <=> D-erythro-1-(Imidazol-4-yl)glycerol 3-phosphate + 1-(5'-Phosphoribosyl)-5-amino-4-imidazolecarboxamide + L-Glutamate (R04558, EC 4.3.2.10). Catalysed by imidazole glycerol-phosphate synthase subunit HisF: hisF (LMS44_18500); imidazole glycerol-phosphate synthase subunit HisH: hisH (LMS44_18490).
6) D-erythro-1-(Imidazol-4-yl)glycerol 3-phosphate <=> 3-(Imidazol-4-yl)-2-oxopropyl phosphate. D-erythro-1-(Imidazol-4-yl)glycerol 3-phosphate <=> 3-(Imidazol-4-yl)-2-oxopropyl phosphate + H2O (R03457, EC 4.2.1.19). Catalysed by imidazoleglycerol-phosphate dehydratase: hisB (LMS44_18485).
7) 3-(Imidazol-4-yl)-2-oxopropyl phosphate <=> L-Histidinol phosphate. L-Histidinol phosphate + 2-Oxoglutarate <=> 3-(Imidazol-4-yl)-2-oxopropyl phosphate + L-Glutamate (R03243, EC 2.6.1.9). Catalysed by histidinol-phosphate aminotransferase: LMS44_03200, hisC (LMS44_18540).
8) L-Histidinol phosphate <=> L-Histidinol. L-Histidinol phosphate + H2O <=> L-Histidinol + Orthophosphate (R03013, EC 3.1.3.15). Catalysed by histidinol-phosphatase: LMS44_07390, LMS44_20600.
9) L-Histidinol <=> L-Histidinal. L-Histidinol + NAD+ <=> L-Histidinal + NADH + H+ (R03012, EC 1.1.1.23). Catalysed by histidinol dehydrogenase: hisD (LMS44_08675).
10) L-Histidinal <=> L-Histidine. L-Histidinal + H2O + NAD+ <=> L-Histidine + NADH + H+ (R01163, EC 1.1.1.23). Catalysed by histidinol dehydrogenase: hisD.

Riboflavin biosynthesis, plants and bacteria, GTP => riboflavin/FMN/FAD (module M00125, complete in this genome)
1) GTP <=> 2,5-Diamino-6-(5-phospho-D-ribosylamino)pyrimidin-4(3H)-one. GTP + 4 H2O <=> Formate + 2,5-Diamino-6-(5-phospho-D-ribosylamino)pyrimidin-4(3H)-one + 2 Orthophosphate (R00425, EC 3.5.4.25). Catalysed by GTP cyclohydrolase II: ribA (LMS44_06010), ribA (LMS44_22275); 3,4-dihydroxy 2-butanone 4-phosphate synthase / GTP cyclohydrolase II: LMS44_07170.
2) 2,5-Diamino-6-(5-phospho-D-ribosylamino)pyrimidin-4(3H)-one <=> 5-Amino-6-(5'-phosphoribosylamino)uracil. 2,5-Diamino-6-(5-phospho-D-ribosylamino)pyrimidin-4(3H)-one + H2O <=> 5-Amino-6-(5'-phosphoribosylamino)uracil + Ammonia (R03459, EC 3.5.4.26). Catalysed by diaminohydroxyphosphoribosylaminopyrimidine deaminase / 5-amino-6-(5-phosphoribosylamino)uracil reductase: LMS44_06005, ribD (LMS44_07165).
3) 5-Amino-6-(5'-phosphoribosylamino)uracil <=> 5-Amino-6-(5'-phospho-D-ribitylamino)uracil. 5-Amino-6-(5'-phospho-D-ribitylamino)uracil + NADP+ <=> 5-Amino-6-(5'-phosphoribosylamino)uracil + NADPH + H+ (R03458, EC 1.1.1.193). Catalysed by diaminohydroxyphosphoribosylaminopyrimidine deaminase / 5-amino-6-(5-phosphoribosylamino)uracil reductase: LMS44_06005, ribD.
4) 5-Amino-6-(5'-phospho-D-ribitylamino)uracil <=> 5-Amino-6-(1-D-ribitylamino)uracil. 5-Amino-6-(5'-phospho-D-ribitylamino)uracil + H2O <=> 5-Amino-6-(1-D-ribitylamino)uracil + Orthophosphate (R07280, EC 3.1.3.104). Catalysed by FMN hydrolase / 5-amino-6-(5-phospho-D-ribitylamino)uracil phosphatase: LMS44_22765.
5) New starting compound: D-Ribulose 5-phosphate <=> L-3,4-Dihydroxybutan-2-one 4-phosphate. D-Ribulose 5-phosphate <=> L-3,4-Dihydroxybutan-2-one 4-phosphate + Formate (R07281, EC 4.1.99.12). Catalysed by 3,4-dihydroxy 2-butanone 4-phosphate synthase / GTP cyclohydrolase II: LMS44_07170.
6) 5-Amino-6-(1-D-ribitylamino)uracil + L-3,4-Dihydroxybutan-2-one 4-phosphate <=> 6,7-Dimethyl-8-(D-ribityl)lumazine. 5-Amino-6-(1-D-ribitylamino)uracil + L-3,4-Dihydroxybutan-2-one 4-phosphate <=> 6,7-Dimethyl-8-(D-ribityl)lumazine + 2 H2O + Orthophosphate (R04457, EC 2.5.1.78). Catalysed by 6,7-dimethyl-8-ribityllumazine synthase: ribE (LMS44_07175), LMS44_16155.
7) 6,7-Dimethyl-8-(D-ribityl)lumazine <=> Riboflavin. 2 6,7-Dimethyl-8-(D-ribityl)lumazine <=> Riboflavin + 5-Amino-6-(1-D-ribitylamino)uracil (R00066, EC 2.5.1.9). Catalysed by riboflavin synthase: LMS44_12475.
8) Riboflavin <=> FMN. ATP + Riboflavin <=> ADP + FMN (R00549, EC 2.7.1.26). Catalysed by riboflavin kinase / FMN adenylyltransferase: ribF (LMS44_18805).
9) FMN <=> FAD. ATP + FMN <=> Diphosphate + FAD (R00161, EC 2.7.7.2). Catalysed by riboflavin kinase / FMN adenylyltransferase: ribF.

Menaquinone biosynthesis, chorismate (+ polyprenyl-PP) => menaquinol (module M00116, complete in this genome)
1) Chorismate <=> Isochorismate (R01717, EC 5.4.4.2). Catalysed by menaquinone-specific isochorismate synthase: LMS44_19995.
2) Isochorismate <=> 2-Succinyl-5-enolpyruvyl-6-hydroxy-3-cyclohexene-1-carboxylate. Isochorismate + 2-Oxoglutarate <=> 2-Succinyl-5-enolpyruvyl-6-hydroxy-3-cyclohexene-1-carboxylate + CO2 (R08165, EC 2.2.1.9). Catalysed by 2-succinyl-5-enolpyruvyl-6-hydroxy-3-cyclohexene-1-carboxylate synthase: menD (LMS44_19990).
3) 2-Succinyl-5-enolpyruvyl-6-hydroxy-3-cyclohexene-1-carboxylate <=> (1R,6R)-6-Hydroxy-2-succinylcyclohexa-2,4-diene-1-carboxylate. 2-Succinyl-5-enolpyruvyl-6-hydroxy-3-cyclohexene-1-carboxylate <=> (1R,6R)-6-Hydroxy-2-succinylcyclohexa-2,4-diene-1-carboxylate + Pyruvate (R08166, EC 4.2.99.20). Catalysed by 2-succinyl-6-hydroxy-2,4-cyclohexadiene-1-carboxylate synthase: menH (LMS44_19985).
4) (1R,6R)-6-Hydroxy-2-succinylcyclohexa-2,4-diene-1-carboxylate <=> 2-Succinylbenzoate. 2-Succinylbenzoate + H2O <=> (1R,6R)-6-Hydroxy-2-succinylcyclohexa-2,4-diene-1-carboxylate (R04031, EC 4.2.1.113). Catalysed by o-succinylbenzoate synthase: menC (LMS44_19950).
5) 2-Succinylbenzoate <=> 2-Succinylbenzoyl-CoA. ATP + 2-Succinylbenzoate + CoA <=> AMP + Diphosphate + 2-Succinylbenzoyl-CoA (R04030, EC 6.2.1.26). Catalysed by o-succinylbenzoate---CoA ligase: LMS44_19945.
6) 2-Succinylbenzoyl-CoA <=> 1,4-Dihydroxy-2-naphthoyl-CoA. 2-Succinylbenzoyl-CoA <=> 1,4-Dihydroxy-2-naphthoyl-CoA + H2O (R07263, EC 4.1.3.36). Catalysed by naphthoate synthase: menB (LMS44_19955).
7) 1,4-Dihydroxy-2-naphthoyl-CoA <=> 1,4-Dihydroxy-2-naphthoate. 1,4-Dihydroxy-2-naphthoyl-CoA + H2O <=> 1,4-Dihydroxy-2-naphthoate + CoA (R07262, EC 3.1.2.28). Catalysed by 1,4-dihydroxy-2-naphthoyl-CoA hydrolase: LMS44_09450.
8) 1,4-Dihydroxy-2-naphthoate + all-trans-Polyprenyl diphosphate <=> Demethylmenaquinol. all-trans-Polyprenyl diphosphate + 1,4-Dihydroxy-2-naphthoate <=> Demethylmenaquinol + Diphosphate + CO2 (R10757, EC 2.5.1.74). Catalysed by 1,4-dihydroxy-2-naphthoate polyprenyltransferase: menA (LMS44_20005).
9) Demethylmenaquinol <=> Menaquinol. Demethylmenaquinol + S-Adenosyl-L-methionine <=> Menaquinol + S-Adenosyl-L-homocysteine (R09736, EC 2.1.1.163). Catalysed by demethylmenaquinone methyltransferase / 2-methoxy-6-polyprenyl-1,4-benzoquinol methylase: ubiE (LMS44_17785).

Ubiquinone biosynthesis, prokaryotes, chorismate (+ polyprenyl-PP) => ubiquinol (module M00117, complete in this genome)
1) Chorismate <=> 4-Hydroxybenzoate. 4-Hydroxybenzoate + Pyruvate <=> Chorismate (R01302, EC 4.1.3.40). Catalysed by chorismate lyase: LMS44_23490.
2) 4-Hydroxybenzoate + all-trans-Polyprenyl diphosphate <=> 4-Hydroxy-3-polyprenylbenzoate. all-trans-Polyprenyl diphosphate + 4-Hydroxybenzoate <=> 4-Hydroxy-3-polyprenylbenzoate + Diphosphate (R05000, EC 2.5.1.39). Catalysed by 4-hydroxybenzoate polyprenyltransferase: ubiA (LMS44_23485).
3) 4-Hydroxy-3-polyprenylbenzoate <=> 2-Polyprenylphenol. 2-Polyprenylphenol + CO2 <=> 4-Hydroxy-3-polyprenylbenzoate (R04985, EC 4.1.1.98). Catalysed by 4-hydroxy-3-polyprenylbenzoate decarboxylase: ubiD (LMS44_02475); flavin prenyltransferase: LMS44_13020.
4) 2-Polyprenylphenol <=> 2-Polyprenyl-6-hydroxyphenol. 2-Polyprenylphenol + NADPH + H+ + Oxygen <=> 2-Polyprenyl-6-hydroxyphenol + NADP+ + H2O (R08768, EC 1.14.13.240). Catalysed by 2-polyprenylphenol 6-hydroxylase: LMS44_00145.
5) 2-Polyprenyl-6-hydroxyphenol <=> 2-Polyprenyl-6-methoxyphenol. 2-Polyprenyl-6-hydroxyphenol + S-Adenosyl-L-methionine <=> 2-Polyprenyl-6-methoxyphenol + S-Adenosyl-L-homocysteine (R08769, EC 2.1.1.222). Catalysed by 2-polyprenyl-6-hydroxyphenyl methylase / 3-demethylubiquinone-9 3-methyltransferase: ubiG (LMS44_11290).
6) 2-Polyprenyl-6-methoxyphenol <=> 2-Methoxy-6-all-trans-polyprenyl-1,4-benzoquinol. 2-Polyprenyl-6-methoxyphenol + Oxygen <=> 2-Methoxy-6-all-trans-polyprenyl-1,4-benzoquinol + H2O (R12658, EC 1.14.13.-). Catalysed by 2-octaprenyl-6-methoxyphenol hydroxylase: ubiH (LMS44_00140).
7) 2-Methoxy-6-all-trans-polyprenyl-1,4-benzoquinol <=> 5-Methoxy-2-methyl-3-(all-trans-polyprenyl)benzene-1,4-diol. S-Adenosyl-L-methionine + 2-Methoxy-6-all-trans-polyprenyl-1,4-benzoquinol <=> S-Adenosyl-L-homocysteine + 5-Methoxy-2-methyl-3-(all-trans-polyprenyl)benzene-1,4-diol (R09737, EC 2.1.1.201). Catalysed by demethylmenaquinone methyltransferase / 2-methoxy-6-polyprenyl-1,4-benzoquinol methylase: ubiE.
8) 5-Methoxy-2-methyl-3-(all-trans-polyprenyl)benzene-1,4-diol <=> 3-Demethylubiquinol. 5-Methoxy-2-methyl-3-(all-trans-polyprenyl)benzene-1,4-diol + Reduced acceptor + Oxygen <=> 3-Demethylubiquinol + Acceptor + H2O (R12067, EC 1.14.99.60). Catalysed by 3-demethoxyubiquinol 3-hydroxylase: LMS44_03340; 3-demethoxyubiquinol 3-hydroxylase: coq7 (LMS44_14865).
9) 3-Demethylubiquinol <=> Ubiquinol. S-Adenosyl-L-methionine + 3-Demethylubiquinol <=> S-Adenosyl-L-homocysteine + Ubiquinol (R12657, EC 2.1.1.64). Catalysed by 2-polyprenyl-6-hydroxyphenyl methylase / 3-demethylubiquinone-9 3-methyltransferase: ubiG.

Heme biosynthesis, plants and bacteria, glutamate => heme (module M00121, complete in this genome)
1) L-Glutamate <=> L-Glutamyl-tRNA(Glu). tRNA(Glu) + L-Glutamate + ATP <=> L-Glutamyl-tRNA(Glu) + Diphosphate + AMP (R05578, EC 6.1.1.17). Catalysed by glutamyl-tRNA synthetase: gltX (LMS44_06340).
2) L-Glutamyl-tRNA(Glu) <=> (S)-4-Amino-5-oxopentanoate. L-Glutamyl-tRNA(Glu) + NADPH + H+ <=> (S)-4-Amino-5-oxopentanoate + tRNA(Glu) + NADP+ (R04109, EC 1.2.1.70). Catalysed by glutamyl-tRNA reductase: hemA (LMS44_15670).
3) (S)-4-Amino-5-oxopentanoate <=> 5-Aminolevulinate. 5-Aminolevulinate <=> (S)-4-Amino-5-oxopentanoate (R02272, EC 5.4.3.8). Catalysed by glutamate-1-semialdehyde 2,1-aminomutase: hemL (LMS44_23855).
4) 5-Aminolevulinate <=> Porphobilinogen. 2 5-Aminolevulinate <=> Porphobilinogen + 2 H2O (R00036, EC 4.2.1.24). Catalysed by porphobilinogen synthase: hemB (LMS44_17825).
5) Porphobilinogen <=> Hydroxymethylbilane. 4 Porphobilinogen + H2O <=> Hydroxymethylbilane + 4 Ammonia (R00084, EC 2.5.1.61). Catalysed by hydroxymethylbilane synthase: hemC (LMS44_22805).
6) Hydroxymethylbilane <=> Uroporphyrinogen III. Hydroxymethylbilane <=> Uroporphyrinogen III + H2O (R03165, EC 4.2.1.75). Catalysed by uroporphyrinogen-III synthase: LMS44_22810.
7) Uroporphyrinogen III <=> Coproporphyrinogen III. Uroporphyrinogen III <=> Coproporphyrinogen III + 4 CO2 (R03197, EC 4.1.1.37). Catalysed by uroporphyrinogen decarboxylase: hemE (LMS44_22280).
8) Coproporphyrinogen III <=> Protoporphyrinogen IX. Coproporphyrinogen III + 2 S-Adenosyl-L-methionine <=> Protoporphyrinogen IX + 2 CO2 + 2 L-Methionine + 2 5'-Deoxyadenosine (R06895, EC 1.3.98.3). Catalysed by oxygen-independent coproporphyrinogen III oxidase: hemN (LMS44_10930), hemN (LMS44_17535).
9) Protoporphyrinogen IX => Protoporphyrin. Reaction R03222 or R09489 or R12605. No gene is listed for this step.
10) Protoporphyrin <=> Heme. Protoporphyrin + Fe2+ <=> Heme + 2 H+ (R00310, EC 4.98.1.1). Catalysed by protoporphyrin/coproporphyrin ferrochelatase: hemH (LMS44_14955).

Siroheme biosynthesis, glutamyl-tRNA => siroheme (module M00846, complete in this genome)
1) L-Glutamyl-tRNA(Glu) <=> (S)-4-Amino-5-oxopentanoate. Reaction R04109 (hemA), as in step 2 of module M00121.
2) (S)-4-Amino-5-oxopentanoate <=> 5-Aminolevulinate. Reaction R02272 (hemL), as in step 3 of module M00121.
3) 5-Aminolevulinate <=> Porphobilinogen. Reaction R00036 (hemB), as in step 4 of module M00121.
4) Porphobilinogen <=> Hydroxymethylbilane. Reaction R00084 (hemC), as in step 5 of module M00121.
5) Hydroxymethylbilane <=> Uroporphyrinogen III. Reaction R03165 (LMS44_22810), as in step 6 of module M00121.
6) Uroporphyrinogen III <=> Precorrin 2. 2 S-Adenosyl-L-methionine + Uroporphyrinogen III <=> 2 S-Adenosyl-L-homocysteine + Precorrin 2 (R03194, EC 2.1.1.107). Catalysed by uroporphyrin-III C-methyltransferase / precorrin-2 dehydrogenase / sirohydrochlorin ferrochelatase: cobA (LMS44_10840); uroporphyrin-III C-methyltransferase: cobA (LMS44_05110), cobA (LMS44_12560); uroporphyrin-III C-methyltransferase: LMS44_22815.
7) Precorrin 2 <=> Sirohydrochlorin. Precorrin 2 + NAD+ <=> Sirohydrochlorin + NADH + H+ (R03947, EC 1.3.1.76). Catalysed by uroporphyrin-III C-methyltransferase / precorrin-2 dehydrogenase / sirohydrochlorin ferrochelatase: cobA.
8) Sirohydrochlorin <=> Siroheme. Siroheme + 2 H+ <=> Fe2+ + Sirohydrochlorin (R02864, EC 4.99.1.4). Catalysed by uroporphyrin-III C-methyltransferase / precorrin-2 dehydrogenase / sirohydrochlorin ferrochelatase: cobA.

Shikimate pathway, phosphoenolpyruvate + erythrose-4P => chorismate (module M00022, complete in this genome)
1) Phosphoenolpyruvate + D-Erythrose 4-phosphate <=> 2-Dehydro-3-deoxy-D-arabino-heptonate 7-phosphate. Phosphoenolpyruvate + D-Erythrose 4-phosphate + H2O <=> 2-Dehydro-3-deoxy-D-arabino-heptonate 7-phosphate + Orthophosphate (R01826, EC 2.5.1.54). Catalysed by 3-deoxy-7-phosphoheptulonate synthase: LMS44_02485, LMS44_09140.
2) 2-Dehydro-3-deoxy-D-arabino-heptonate 7-phosphate <=> 3-Dehydroquinate. 2-Dehydro-3-deoxy-D-arabino-heptonate 7-phosphate <=> 3-Dehydroquinate + Orthophosphate (R03083, EC 4.2.3.4). Catalysed by 3-dehydroquinate synthase: aroB (LMS44_03475).
3) 3-Dehydroquinate <=> 3-Dehydroshikimate. 3-Dehydroquinate <=> 3-Dehydroshikimate + H2O (R03084, EC 4.2.1.10). Catalysed by 3-dehydroquinate dehydratase II: aroQ (LMS44_23380).
4) 3-Dehydroshikimate <=> Shikimate. Shikimate + NADP+ <=> 3-Dehydroshikimate + NADPH + H+ (R02413, EC 1.1.1.25). Catalysed by shikimate dehydrogenase: aroE (LMS44_02955).
5) Shikimate <=> Shikimate 3-phosphate. ATP + Shikimate <=> ADP + Shikimate 3-phosphate (R02412, EC 2.7.1.71). Catalysed by shikimate kinase: aroK (LMS44_03470).
6) Shikimate 3-phosphate <=> 5-O-(1-Carboxyvinyl)-3-phosphoshikimate. Phosphoenolpyruvate + Shikimate 3-phosphate <=> Orthophosphate + 5-O-(1-Carboxyvinyl)-3-phosphoshikimate (R03460, EC 2.5.1.19). Catalysed by cyclohexadieny/prephenate dehydrogenase / 3-phosphoshikimate 1-carboxyvinyltransferase: LMS44_10275.
7) 5-O-(1-Carboxyvinyl)-3-phosphoshikimate <=> Chorismate. 5-O-(1-Carboxyvinyl)-3-phosphoshikimate <=> Chorismate + Orthophosphate (R01714, EC 4.2.3.5). Catalysed by chorismate synthase: aroC (LMS44_14730).

Tryptophan biosynthesis, chorismate => tryptophan (module M00023, complete in this genome)
1) Chorismate <=> Anthranilate. Chorismate + Ammonia <=> Anthranilate + Pyruvate + H2O (R00985, EC 4.1.3.27). Catalysed by anthranilate synthase component I: LMS44_09255; anthranilate synthase component II: LMS44_09250, LMS44_14520. Alternatively: Chorismate + L-Glutamine <=> Anthranilate + Pyruvate + L-Glutamate (R00986, EC 4.1.3.27). Catalysed by anthranilate synthase component I: LMS44_09255; anthranilate synthase component II: LMS44_09250, LMS44_14520.
2) Anthranilate <=> N-(5-Phospho-D-ribosyl)anthranilate. N-(5-Phospho-D-ribosyl)anthranilate + Diphosphate <=> Anthranilate + 5-Phospho-alpha-D-ribose 1-diphosphate (R01073, EC 2.4.2.18). Catalysed by anthranilate phosphoribosyltransferase: trpD (LMS44_14515).
3) N-(5-Phospho-D-ribosyl)anthranilate <=> 1-(2-Carboxyphenylamino)-1-deoxy-D-ribulose 5-phosphate (R03509, EC 5.3.1.24). Catalysed by phosphoribosylanthranilate isomerase: LMS44_12645.
4) 1-(2-Carboxyphenylamino)-1-deoxy-D-ribulose 5-phosphate <=> Indoleglycerol phosphate. 1-(2-Carboxyphenylamino)-1-deoxy-D-ribulose 5-phosphate <=> Indoleglycerol phosphate + CO2 + H2O (R03508, EC 4.1.1.48). Catalysed by indole-3-glycerol phosphate synthase: trpC (LMS44_14510).
5) Indoleglycerol phosphate <=> L-Tryptophan. L-Serine + Indoleglycerol phosphate <=> L-Tryptophan + D-Glyceraldehyde 3-phosphate + H2O (R02722, EC 4.2.1.20). Catalysed by tryptophan synthase alpha chain: trpA (LMS44_12635), trpA (LMS44_15490); tryptophan synthase beta chain: trpB (LMS44_12640), trpB (LMS44_15495).

Glyoxylate cycle (module M00012, complete in this genome)
1) Acetyl-CoA + Oxaloacetate <=> Citrate. Citrate + CoA <=> Acetyl-CoA + H2O + Oxaloacetate (R00351, EC 2.3.3.1, 2.3.3.5). Catalysed by citrate synthase: gltA (LMS44_06355); 2-methylcitrate synthase: prpC (LMS44_14445).
2) Citrate <=> cis-Aconitate. Citrate <=> cis-Aconitate + H2O (R01325, EC 4.2.1.3). Catalysed by aconitate hydratase 2 / 2-methylisocitrate dehydratase: acnB (LMS44_12360); aconitate hydratase A / 2-methylisocitrate dehydratase: acnA (LMS44_18635).
3) cis-Aconitate <=> Isocitrate. Isocitrate <=> cis-Aconitate + H2O (R01900, EC 4.2.1.3). Catalysed by aconitate hydratase 2 / 2-methylisocitrate dehydratase: acnB; aconitate hydratase A / 2-methylisocitrate dehydratase: acnA.
4) Isocitrate <=> Glyoxylate. Isocitrate <=> Succinate + Glyoxylate (R00479, EC 4.1.3.1). Catalysed by isocitrate/methylisocitrate lyase: LMS44_06585.
5) Acetyl-CoA + Glyoxylate <=> (S)-Malate. (S)-Malate + CoA <=> Acetyl-CoA + H2O + Glyoxylate (R00472, EC 2.3.3.9). Catalysed by malate synthase: LMS44_22495.
6) (S)-Malate <=> Oxaloacetate. (S)-Malate + NAD+ <=> Oxaloacetate + NADH + H+ (R00342, EC 1.1.1.37). Catalysed by malate dehydrogenase: LMS44_07370.

Threonine biosynthesis, aspartate => homoserine => threonine (module M00018, complete in this genome)
1) L-Aspartate <=> 4-Phospho-L-aspartate. ATP + L-Aspartate <=> ADP + 4-Phospho-L-aspartate (R00480, EC 2.7.2.4). Catalysed by aspartate kinase: LMS44_03535.
2) 4-Phospho-L-aspartate <=> L-Aspartate 4-semialdehyde. L-Aspartate 4-semialdehyde + Orthophosphate + NADP+ <=> 4-Phospho-L-aspartate + NADPH + H+ (R02291, EC 1.2.1.11). Catalysed by aspartate-semialdehyde dehydrogenase: asd (LMS44_12660).
3) L-Aspartate 4-semialdehyde <=> L-Homoserine. L-Homoserine + NAD+ <=> L-Aspartate 4-semialdehyde + NADH + H+ (R01773, EC 1.1.1.3). Catalysed by homoserine dehydrogenase: LMS44_02165. Alternatively: L-Homoserine + NADP+ <=> L-Aspartate 4-semialdehyde + NADPH + H+ (R01775, EC 1.1.1.3). Catalysed by homoserine dehydrogenase: LMS44_02165.
4) L-Homoserine <=> O-Phospho-L-homoserine. ATP + L-Homoserine <=> ADP + O-Phospho-L-homoserine (R01771, EC 2.7.1.39). Catalysed by homoserine kinase type II: LMS44_18095.
5) O-Phospho-L-homoserine <=> L-Threonine. O-Phospho-L-homoserine + H2O <=> L-Threonine + Orthophosphate (R01466, EC 4.2.3.1). Catalysed by threonine synthase: thrC (LMS44_02170).

Pantothenate biosynthesis, valine/L-aspartate => pantothenate (module M00119, complete in this genome)
1) L-Valine <=> 3-Methyl-2-oxobutanoic acid. Reaction R01214 (LMS44_01840, LMS44_02610, LMS44_03195), as in step 5 of module M00019.
2) 3-Methyl-2-oxobutanoic acid <=> 2-Dehydropantoate. 5,10-Methylenetetrahydrofolate + 3-Methyl-2-oxobutanoic acid + H2O <=> Tetrahydrofolate + 2-Dehydropantoate (R01226, EC 2.1.2.11). Catalysed by 3-methyl-2-oxobutanoate hydroxymethyltransferase: panB (LMS44_01875).
3) 2-Dehydropantoate <=> (R)-Pantoate. (R)-Pantoate + NADP+ <=> 2-Dehydropantoate + NADPH + H+ (R02472, EC 1.1.1.169). Catalysed by 2-dehydropantoate 2-reductase: LMS44_09400, LMS44_23030.
4) New starting compound: L-Aspartate <=> beta-Alanine. L-Aspartate <=> beta-Alanine + CO2 (R00489, EC 4.1.1.11). Catalysed by aspartate 1-decarboxylase: LMS44_01865.
5) (R)-Pantoate + beta-Alanine <=> Pantothenate. ATP + (R)-Pantoate + beta-Alanine <=> AMP + Diphosphate + Pantothenate (R02473, EC 6.3.2.1). Catalysed by pantoate--beta-alanine ligase: panC (LMS44_01870).

Leucine biosynthesis, 2-oxoisovalerate => 2-oxoisocaproate (module M00432, complete in this genome)
1) 3-Methyl-2-oxobutanoic acid + Acetyl-CoA <=> alpha-Isopropylmalate. alpha-Isopropylmalate + CoA <=> Acetyl-CoA + 3-Methyl-2-oxobutanoic acid + H2O (R01213, EC 2.3.3.13). Catalysed by 2-isopropylmalate synthase: leuA (LMS44_08285), LMS44_16825.
2) alpha-Isopropylmalate <=> (2R,3S)-3-Isopropylmalate. alpha-Isopropylmalate <=> 2-Isopropylmaleate + H2O (R03968, EC 4.2.1.33). Catalysed by 3-isopropylmalate/(R)-2-methylmalate dehydratase large subunit: leuC (LMS44_02765), leuC (LMS44_12675); 3-isopropylmalate/(R)-2-methylmalate dehydratase small subunit: leuD (LMS44_02770), leuD (LMS44_12670). Then: (2R,3S)-3-Isopropylmalate <=> 2-Isopropylmaleate + H2O (R04001, EC 4.2.1.33). Catalysed by 3-isopropylmalate/(R)-2-methylmalate dehydratase large subunit: leuC; 3-isopropylmalate/(R)-2-methylmalate dehydratase small subunit: leuD.
3) (2R,3S)-3-Isopropylmalate => 4-Methyl-2-oxopentanoate. (2R,3S)-3-Isopropylmalate + NAD+ <=> (2S)-2-Isopropyl-3-oxosuccinate + NADH + H+ (R04426, EC 1.1.1.85). Catalysed by 3-isopropylmalate dehydrogenase: leuB (LMS44_12665). Then: 4-Methyl-2-oxopentanoate + CO2 <=> (2S)-2-Isopropyl-3-oxosuccinate (R01652). Non-enzymatic.

dTDP-L-Rha biosynthesis, Glc-1P => dTDP-L-Rha (module M00793, complete in this genome)
1) D-Glucose 1-phosphate <=> dTDP-glucose. dTTP + D-Glucose 1-phosphate <=> Diphosphate + dTDP-glucose (R02328, EC 2.7.7.24). Catalysed by glucose-1-phosphate thymidylyltransferase: rfbA (LMS44_07515).
2) dTDP-glucose <=> dTDP-4-oxo-6-deoxy-D-glucose. dTDP-glucose <=> dTDP-4-oxo-6-deoxy-D-glucose + H2O (R06513, EC 4.2.1.46). Catalysed by dTDP-glucose 4,6-dehydratase: LMS44_07500.
3) dTDP-4-oxo-6-deoxy-D-glucose <=> dTDP-4-dehydro-beta-L-rhamnose (R06514, EC 5.1.3.13). Catalysed by dTDP-4-dehydrorhamnose 3,5-epimerase: rfbC (LMS44_06440), rfbC (LMS44_07520).
4) dTDP-4-dehydro-beta-L-rhamnose <=> dTDP-L-rhamnose. dTDP-L-rhamnose + NADP+ <=> dTDP-4-dehydro-beta-L-rhamnose + NADPH + H+ (R02777, EC 1.1.1.133). Catalysed by dTDP-4-dehydrorhamnose reductase: LMS44_00720, rfbD (LMS44_07510).

C5 isoprenoid biosynthesis, non-mevalonate pathway (module M00096, partly present)
1) D-Glyceraldehyde 3-phosphate + Pyruvate <=> 1-Deoxy-D-xylulose 5-phosphate. Pyruvate + D-Glyceraldehyde 3-phosphate <=> 1-Deoxy-D-xylulose 5-phosphate + CO2 (R05636, EC 2.2.1.7). Catalysed by 1-deoxy-D-xylulose-5-phosphate synthase: dxs (LMS44_22240).
2) 1-Deoxy-D-xylulose 5-phosphate <=> 2-C-Methyl-D-erythritol 4-phosphate. 2-C-Methyl-D-erythritol 4-phosphate + NADP+ <=> 1-Deoxy-D-xylulose 5-phosphate + NADPH + H+ (R05688, EC 1.1.1.267). Catalysed by 1-deoxy-D-xylulose-5-phosphate reductoisomerase: ispC (LMS44_02405).
3) 2-C-Methyl-D-erythritol 4-phosphate <=> 4-(Cytidine 5'-diphospho)-2-C-methyl-D-erythritol. 2-C-Methyl-D-erythritol 4-phosphate + CTP <=> 4-(Cytidine 5'-diphospho)-2-C-methyl-D-erythritol + Diphosphate (R05633, EC 2.7.7.60). Catalysed by 2-C-methyl-D-erythritol 4-phosphate cytidylyltransferase: ispD (LMS44_16790).
4) 4-(Cytidine 5'-diphospho)-2-C-methyl-D-erythritol <=> 2-Phospho-4-(cytidine 5'-diphospho)-2-C-methyl-D-erythritol. 4-(Cytidine 5'-diphospho)-2-C-methyl-D-erythritol + ATP <=> 2-Phospho-4-(cytidine 5'-diphospho)-2-C-methyl-D-erythritol + ADP (R05634, EC 2.7.1.148). Catalysed by 4-diphosphocytidyl-2-C-methyl-D-erythritol kinase: ispE (LMS44_15685).
5) 2-Phospho-4-(cytidine 5'-diphospho)-2-C-methyl-D-erythritol <=> 2-C-Methyl-D-erythritol 2,4-cyclodiphosphate. 2-Phospho-4-(cytidine 5'-diphospho)-2-C-methyl-D-erythritol <=> 2-C-Methyl-D-erythritol 2,4-cyclodiphosphate + CMP (R05637, EC 4.6.1.12). Catalysed by 2-C-methyl-D-erythritol 2,4-cyclodiphosphate synthase: ispF (LMS44_16785).
6) 2-C-Methyl-D-erythritol 2,4-cyclodiphosphate <=> 1-Hydroxy-2-methyl-2-butenyl 4-diphosphate. 2-C-Methyl-D-erythritol 2,4-cyclodiphosphate + 2 Reduced ferredoxin <=> 1-Hydroxy-2-methyl-2-butenyl 4-diphosphate + H2O + 2 Oxidized ferredoxin (R08689, EC 1.17.7.1). Catalysed by (E)-4-hydroxy-3-methylbut-2-enyl-diphosphate synthase: ispG (LMS44_03050). Alternatively: 1-Hydroxy-2-methyl-2-butenyl 4-diphosphate + H2O + Oxidized flavodoxin <=> 2-C-Methyl-D-erythritol 2,4-cyclodiphosphate + Reduced flavodoxin (R10859, EC 1.17.7.3). Catalysed by (E)-4-hydroxy-3-methylbut-2-enyl-diphosphate synthase: ispG.
7) 1-Hydroxy-2-methyl-2-butenyl 4-diphosphate <=> Isopentenyl diphosphate. 1-Hydroxy-2-methyl-2-butenyl 4-diphosphate + 2 Reduced ferredoxin + 2 H+ <=> Isopentenyl diphosphate + 2 Oxidized ferredoxin + H2O (R05884, EC 1.17.7.4). Catalysed by 4-hydroxy-3-methylbut-2-en-1-yl diphosphate reductase: ispH (LMS44_18785).
